Lactobacillus fructivorans DmCS_002 (Tjmoutinho/Lactobacillus): Fatty Acid Degradation
Organism: Fructilactobacillus fructivorans
3 reactions and 6 genes.
The model file names no subsystems; reactions are grouped by the subsystem or pathway that their identifiers have in BiGG, VMH, KEGG or MetaCyc, so a group may be only a fragment of its pathway.

1. (S)-3-Hydroxybutanoyl-CoA:NAD+ oxidoreductase, EC 1.1.1.211, 1.1.1.35
   NAD + (S)-3-Hydroxybutyryl-CoA <=> NADH + H+ + Acetoacetyl-CoA  (cytosol)
   Genes: 1614_._7_._peg_._825 or 1614_._7_._peg_._825

2. Acetyl-CoA:acetyl-CoA C-acetyltransferase, EC 2.3.1.9
   2 Acetyl-CoA <=> CoA + Acetoacetyl-CoA  (cytosol)
   Genes: 1614_._7_._peg_._4 or 1614_._7_._peg_._4

3. primary_alcohol:NAD+ oxidoreductase, EC 1.1.1.1, 1.1.1.71
   NAD + 1-Alcohol <=> NADH + H+ + RCHO  (cytosol)
   Genes: 1614_._7_._peg_._1239 or 1614_._7_._peg_._136 or 1614_._7_._peg_._402 or 1614_._7_._peg_._449

Genes: 1614_._7_._peg_._825, 1614_._7_._peg_._4, 1614_._7_._peg_._1239, 1614_._7_._peg_._136, 1614_._7_._peg_._402, 1614_._7_._peg_._449